PlantCoreMetabolism v1.3.0 (Toepfer-Lab/cobramod): leucinedegradationI
Organism: an organism or community that the file does not name
6 reactions.

1. BRANCHED-CHAINAMINOTRANSFERLEU-RXN:Branched-chain amino acid aminotransferase, EC 2.6.1.42
   2-KETOGLUTARATE + L-Leucine ⇌ L-Glutamate + 2K-4CH3-PENTANOATE  (mitochondrion)

2. 2KETO-4METHYL-PENTANOATE-DEHYDROG-RXN:NIL
   2K-4CH3-PENTANOATE + NAD + CO-A → ISOVALERYL-COA + CARBON-DIOXIDE + NADH  (mitochondrion)

3. BRANCHED-CHAINAMINOTRANSFERLEU-RXN:Branched-chain amino acid aminotransferase, EC 2.6.1.42
   L-Leucine + 2-KETOGLUTARATE ⇌ L-Glutamate + 2K-4CH3-PENTANOATE  (plastid)

4. METHYLCROTONYL-COA-CARBOXYLASE-RXN:Methylcrotonyl-CoA carboxylase, EC 6.4.1.4
   0.9 ATP + 3-METHYL-CROTONYL-COA + 0.1 aATP + H2CO3 → 0.8 ADP + 0.9 H+ + Pi + TRANS-3-METHYL-GLUTACONYL-COA + 0.2 aADP  (mitochondrion)

5. METHYLGLUTACONYL-COA-HYDRATASE-RXN:Methylglutaconyl-CoA hydratase, EC 4.2.1.18
   H2O + TRANS-3-METHYL-GLUTACONYL-COA → 3-HYDROXY-3-METHYL-GLUTARYL-COA  (mitochondrion)

6. HYDROXYMETHYLGLUTARYL-COA-LYASE-RXN:Hydroxymethylglutaryl-CoA lyase, EC 4.1.3.4
   3-HYDROXY-3-METHYL-GLUTARYL-COA → 3-KETOBUTYRATE + ACETYL-COA  (mitochondrion)